One subsystem of Pelethosoma_merdigallinarum_corn_gapFilled_adapted (ParkinsonLab/Chicken_microbiome), a genome-scale metabolic model of an organism or community that the file does not name: 5 reactions and 1 gene.
The model file names no subsystems; reactions are grouped by the subsystem or pathway that their identifiers have in BiGG, VMH, KEGG or MetaCyc, so a group may be only a fragment of its pathway.

1. alpha-D-Glucose 1-phosphate 1,6-phosphomutase, EC 5.4.2.2, 2.7.5.1
   Glucose-1-phosphate <-> D-glucose-6-phosphate  (cytosol)
   Genes: k141_358_7366_6029
   KEGG R08639; MetaNetX MNXR102548

2. D-Ribose 1,5-phosphomutase, EC 5.4.2.2, 2.7.5.1
   Ribose 1-phosphate <-> ribose-5-phosphate  (cytosol)
   Genes: k141_358_7366_6029
   MetaNetX MNXR106810

3. alpha-D-Hexose 1-phosphate 1,6-phosphomutase, EC 5.4.2.2, 2.7.5.1
   alpha-D-Hexose 1-phosphate <-> alpha-D-Hexose 6-phosphate  (cytosol)
   Genes: k141_358_7366_6029
   KEGG R03319; MetaNetX MNXR108091

4. alpha-D-glucose 1,6-phosphomutase, EC 5.4.2.2, 2.7.5.1
   Glucose-1-phosphate <-> beta-D-Glucose 6-phosphate  (cytosol)
   Genes: k141_358_7366_6029

5. D-Ribose 1,5-phosphomutase, EC 5.4.2.2, 2.7.5.1
   Ribose 1-phosphate <-> alpha-D-Ribose 5-phosphate  (cytosol)
   Genes: k141_358_7366_6029

Subsystem: dTDP-L-rhamnose biosynthesis